Valine, leucine, and isoleucine metabolism in Klebsiella pneumoniae UHKPC24
Subsystem of AGORA2 Klebsiella pneumoniae UHKPC24, a genome-scale metabolic model of Klebsiella pneumoniae UHKPC24, version 2.01. It holds 36 reactions and 52 genes.
Reactions are grouped by the subsystem they have in other AGORA2 strains.

reaction | equation | compartment | EC | gene rule | PMID
(R)-2,3-Dihydroxy-3-methylpentanoate:NADP+ oxidoreductase | (R)-2,3-Dihydroxy-3-methylpentanoate + Nicotinamide adenine dinucleotide phosphate ⇌ (R)-3-Hydroxy-3-methyl-2-oxopentanoate + proton + Nicotinamide adenine dinucleotide phosphate - reduced | cytoplasm | 1.1.1.86 | HK35_RS21945 or WP_002883178.1 or HK35_RS21945 or WP_002883178.1 | -
(S)-2-Aceto-2-hydroxybutanoate isomerase | (S)-2-Aceto-2-hydroxybutanoate ⇌ (R)-3-Hydroxy-3-methyl-2-oxopentanoate | cytoplasm | 1.1.1.86, 5.4.99.3 | HK35_RS21945 or WP_002883178.1 or HK35_RS21945 or WP_002883178.1 | -
acyl-CoA dehydrogenase (Isobutiryl-CoA) | 2 isobutyryl-CoA(4-) + O2 → 2 2-Methylprop-2-enoyl-CoA + 2 Water | cytoplasm | 1.3.8.1 | HK35_RS20420 or HK35_RS03860 | -
L-2-aminohexanedioate:L-cysteine:L-valine ligase (AMP-forming, valine-inverting) | L-2-aminoadipate(1-) + 3 ATP + L-cysteine + Water + L-valine ⇌ 3 AMP + delta(L-2-Aminoadipyl)-L-cysteinyl-D-valine + 3 proton + 3 Diphosphate | cytoplasm | - | WP_002916600.1 | -
(2S)-alpha-Leucine 2,3-aminomutase | L-leucine ⇌ (3R)-beta-Leucine | cytoplasm | - | HK35_RS15685 or WP_002893882.1 | -
dihydroxy-acid dehydratase (2,3-dihydroxy-3-methylbutanoate) | (R)-2,3-Dihydroxy-3-methylbutanoate → 3-methyl-2-oxobutanoate + Water | cytoplasm | 4.2.1.9 | WP_002883173.1 or HK35_RS21960 | -
3-methyl-2-oxobutanoate synthase | 3-Carboxy-3-hydroxy-4-methylpentanoate + Coenzyme A + proton ⇌ 3-methyl-2-oxobutanoate + Acetyl-CoA + Water | cytoplasm | 2.3.3.13, 4.1.3.12 | HK35_RS07100 or WP_002914344.1 or HK35_RS12965 or WP_002888490.1 | -
Valine Transaminase | 2-Oxoglutarate + L-valine ⇌ 3-methyl-2-oxobutanoate + L-glutamate | cytoplasm | 2.6.1.42, 2.6.1.6 | HK35_RS21965 | -
Valine-pyruvate aminotransferase, reversible | Pyruvate + L-valine ⇌ 3-methyl-2-oxobutanoate + L-alanine | cytoplasm | 2.6.1.66 | HK35_RS09660 | -
Isoleucine Transaminase | 2-Oxoglutarate + L-isoleucine ⇌ 3-methyl-2-oxopentanoate + L-glutamate | cytoplasm | 2.6.1.42 | HK35_RS21965 | -
2-oxoisovalerate dehydrogenase (acylating; 3-methyl-2-oxopentanoate) | 3-methyl-2-oxopentanoate + Coenzyme A + Nicotinamide adenine dinucleotide → 2-methylbutanoyl-CoA(4-) + Carbon dioxide + Nicotinamide adenine dinucleotide - reduced | cytoplasm | 1.2.1.25 | - | -
(S)-2-methylbutanoyl-CoA:oxygen 2,3-oxidoreductase | 2 2-methylbutanoyl-CoA(4-) + O2 → 2 2-methylcrotonoyl-CoA(4-) + 2 Water | cytoplasm | 1.3.8.1 | HK35_RS20420 or HK35_RS03860 | -
Leucine Transaminase | 2-Oxoglutarate + L-leucine ⇌ 4-methyl-2-oxopentanoate + L-glutamate | cytoplasm | 2.6.1.42, 2.6.1.6, 2.6.1.67 | HK35_RS21965 | -
2-oxoisovalerate dehydrogenase (acylating; 4-methyl-2-oxopentaoate) | 4-methyl-2-oxopentanoate + Coenzyme A + Nicotinamide adenine dinucleotide ⇌ Carbon dioxide + Isovaleryl-CoA + Nicotinamide adenine dinucleotide - reduced | cytoplasm | 1.2.1.25 | - | -
3-Methylbutanoyl-CoA:(acceptor) 2,3-oxidoreductase | Flavin adenine dinucleotide oxidized + Isovaleryl-CoA ⇌ 3-methylbut-2-enoyl-CoA(4-) + Flavin adenine dinucleotide reduced | cytoplasm | 1.3.8.4 | WP_004152018.1 or HK35_RS19250 or WP_004151338.1 or HK35_RS19240 | -
Dihydroxy-acid dehydratase (2,3-dihydroxy-3-methylpentanoate) | (R)-2,3-Dihydroxy-3-methylpentanoate → 3-methyl-2-oxopentanoate + Water | cytoplasm | 4.2.1.9 | WP_002883173.1 or HK35_RS21960 | -
3 hydroxyisobutyrate dehydrogenase | 3-hydroxy-2-methylpropanoate + Nicotinamide adenine dinucleotide → 2-methyl-3-oxopropanoate + proton + Nicotinamide adenine dinucleotide - reduced | cytoplasm | 1.1.1.31 | WP_002903955.1 or HK35_RS07865 or HK35_RS10300 or HK35_RS15380 or WP_071526697.1 or WP_002903955.1 | -
methylmalonate-semialdehyde dehydrogenase | 2-methyl-3-oxopropanoate + Coenzyme A + Nicotinamide adenine dinucleotide → Carbon dioxide + Nicotinamide adenine dinucleotide - reduced + Propanoyl-CoA | cytoplasm | 1.2.1.27 | HK35_RS04650 | -
(2R,3S)-3-methylmalate:NAD+ oxidoreductase | D-erythro-3-Methylmalate + Nicotinamide adenine dinucleotide → 2-Oxobutanoate + Carbon dioxide + Nicotinamide adenine dinucleotide - reduced | cytoplasm | - | WP_002888487.1 or HK35_RS12960 | -
(S)-2-Aceto-2-hydroxybutanoate pyruvate-lyase (carboxylating) | 2-Oxobutanoate + Hydroxy ethyl Thiamin diphosphate ⇌ (S)-2-Aceto-2-hydroxybutanoate + Thiamine diphosphate | cytoplasm | 2.2.1.6 | ((HK35_RS12980 or HK35_RS21975 or HK35_RS08960) and (HK35_RS21970 or WP_002888536.1 or HK35_RS12985 or HK35_RS08955)) or WP_002915043.1 or WP_004151180.1 | -
pyruvatethiamin diphosphate acetaldehydetransferase | proton + Pyruvate + Thiamine diphosphate → Carbon dioxide + Hydroxy ethyl Thiamin diphosphate | cytoplasm | 2.2.1.6 | HK35_RS15290 or ((HK35_RS12980 or HK35_RS08960 or HK35_RS21975) and (HK35_RS08955 or HK35_RS21970 or WP_002888536.1 or HK35_RS12985)) or HK35_RS10275 or HK35_RS13165 or WP_002915043.1 or WP_004151180.1 or HK35_RS15290 | -
2-Acetolactate pyruvate-lyase (carboxylating) | (S)-2-Acetolactate + Thiamine diphosphate ⇌ Hydroxy ethyl Thiamin diphosphate + Pyruvate | cytoplasm | 2.2.1.6 | ((HK35_RS21975 or HK35_RS08960 or HK35_RS12980) and (HK35_RS08955 or HK35_RS12985 or WP_002888536.1 or HK35_RS21970)) or HK35_RS10275 or WP_002915043.1 or WP_004151180.1 | -
acetolactate synthase | proton + 2 Pyruvate → (S)-2-Acetolactate + Carbon dioxide | cytoplasm | 2.2.1.6 | WP_004151180.1 or WP_002915043.1 | -
(S)-2-Acetolactate isomerase | (S)-2-Acetolactate ⇌ 2-Oxo-3-hydroxyisovalerate | cytoplasm | 5.4.99.3, 1.1.1.86 | WP_002883178.1 or HK35_RS21945 | -
ketol-acid reductoisomerase (2,3-dihydroxy-3-methylbutanoate) | (R)-2,3-Dihydroxy-3-methylbutanoate + Nicotinamide adenine dinucleotide phosphate ⇌ 2-Oxo-3-hydroxyisovalerate + proton + Nicotinamide adenine dinucleotide phosphate - reduced | cytoplasm | 1.1.1.86 | HK35_RS21945 or WP_002883178.1 or WP_002883178.1 or HK35_RS21945 | -
ketol-acid reductoisomerase (2,3-dihydroxy-3-methylbutanoate) | (R)-2,3-Dihydroxy-3-methylbutanoate + Nicotinamide adenine dinucleotide phosphate ⇌ (S)-2-Acetolactate + proton + Nicotinamide adenine dinucleotide phosphate - reduced | cytoplasm | 1.1.1.86 | WP_002883178.1 or HK35_RS21945 or WP_002883178.1 or HK35_RS21945 | -
Lipoamide synthase | S-Acetyldihydrolipoamide + Thiamine diphosphate → Hydroxy ethyl Thiamin diphosphate + lipoamide | cytoplasm | 1.2.4.1 | HK35_RS13165 | -
3-isopropylmalate dehydrogenase (EC 1.1.1.85) | 3-Carboxy-2-hydroxy-4-methylpentanoate + Nicotinamide adenine dinucleotide ⇌ 3-Carboxy-4-methyl-2-oxopentanoate + proton + Nicotinamide adenine dinucleotide - reduced | cytoplasm | 1.1.1.85 | WP_002888487.1 or HK35_RS12960 or HK35_RS12960 or WP_002888487.1 | -
2-Oxo-4-methyl-3-carboxypentanoate decarboxylation | 3-Carboxy-4-methyl-2-oxopentanoate + proton → 4-methyl-2-oxopentanoate + Carbon dioxide | cytoplasm | 1.1.1.85 | HK35_RS12960 or WP_002888487.1 | -
3-isopropylmalate dehydratase | 3-Carboxy-2-hydroxy-4-methylpentanoate ⇌ 2-Isopropylmaleate + Water | cytoplasm | 4.2.1.33 | HK35_RS12950 or WP_002888481.1 or HK35_RS12955 or WP_002888484.1 or ((HK35_RS12950 or WP_002888481.1) and (WP_002888484.1 or HK35_RS12955)) | -
2-isopropylmalate hydratase | 2-Isopropylmaleate + Water ⇌ 3-Carboxy-3-hydroxy-4-methylpentanoate | cytoplasm | 4.2.1.33 | WP_002888481.1 or HK35_RS12950 or HK35_RS12955 or WP_002888484.1 or ((WP_002888484.1 or HK35_RS12955) and (HK35_RS12950 or WP_002888481.1)) | -
2-Methylacetyl-CoA thiolase | 2-methylacetoacetyl-CoA(4-) + Coenzyme A → Acetyl-CoA + Propanoyl-CoA | cytoplasm | 2.3.1.16 | HK35_RS10305 or HK35_RS07860 or WP_004151639.1 or HK35_RS15375 or HK35_RS14960 or HK35_RS05870 | -
(2R,3S)-2-methylmalyl-CoA hydro-lyase (2-methylfumaryl-CoA-forming) | L-erythro-3-Methylmalyl-CoA ⇌ Water + proton + Mesaconyl-CoA | cytoplasm | - | HK35_RS15380 or HK35_RS07865 | -
methylmalonate-semialdehyde dehydrogenase (propanol) | Coenzyme A + Nicotinamide adenine dinucleotide + Propanal → proton + Nicotinamide adenine dinucleotide - reduced + Propanoyl-CoA | cytoplasm | 1.2.1.27 | HK35_RS06145 | -
methylmalonate-semialdehyde dehydrogenase (malonic semialdehyde) | Coenzyme A + 3-oxopropanoate + Nicotinamide adenine dinucleotide → Acetyl-CoA + Carbon dioxide + Nicotinamide adenine dinucleotide - reduced | cytoplasm | 1.2.1.27 | HK35_RS04650 | -
3-oxoacid CoA-transferase (Succinyl-CoA: acetoacetate) | Acetoacetate + Succinyl-CoA → Acetoacetyl-CoA + Succinate | cytoplasm | 2.8.3.5 | HK35_RS10310 or HK35_RS10315 | -

Genes: HK35_RS21945, WP_002883178.1, HK35_RS07100, WP_002914344.1, HK35_RS12965, WP_002888490.1, HK35_RS12980, HK35_RS21975, HK35_RS08960, HK35_RS21970, WP_002888536.1, HK35_RS12985, HK35_RS08955, WP_002915043.1, WP_004151180.1, HK35_RS15290, HK35_RS10275, HK35_RS13165, HK35_RS20420, HK35_RS03860, WP_004152018.1, HK35_RS19250, WP_004151338.1, HK35_RS19240, WP_002916600.1, HK35_RS15685, WP_002893882.1, WP_002883173.1, HK35_RS21960, WP_002903955.1, HK35_RS07865, HK35_RS10300, HK35_RS15380, WP_071526697.1, HK35_RS21965, WP_002888487.1, HK35_RS12960, HK35_RS12950, WP_002888481.1, HK35_RS12955, WP_002888484.1, HK35_RS10305, HK35_RS07860, WP_004151639.1, HK35_RS15375, HK35_RS14960, HK35_RS05870, HK35_RS04650, HK35_RS06145, HK35_RS10310, HK35_RS10315, HK35_RS09660